# Biosynthesis of secondary metabolites - Methanohalophilus portucalensis (part 1 of 2)
KEGG pathway mpot01110
Organism: Methanohalophilus portucalensis (Prokaryotes > Archaea > Methanobacteriota > Methanohalophilus)
Derived from the reference map by orthology, which does not show that the pathway is active here.
Class: Pathway map

Valine/isoleucine biosynthesis, pyruvate => valine / 2-oxobutanoate => isoleucine (module M00019, complete in this genome):
(1) Pyruvate <=> (S)-2-Acetolactate. (S)-2-Acetolactate + CO2 <=> 2 Pyruvate (R00226, EC 2.2.1.6). Catalysed by acetolactate synthase I/II/III large subunit: BKM01_08720, BKM01_09240; acetolactate synthase I/III small subunit: BKM01_09245.
(2) (S)-2-Acetolactate <=> 3-Hydroxy-3-methyl-2-oxobutanoic acid (R05071, EC 1.1.1.86). Catalysed by ketol-acid reductoisomerase: BKM01_09250.
(3) 3-Hydroxy-3-methyl-2-oxobutanoic acid <=> (R)-2,3-Dihydroxy-3-methylbutanoate. (R)-2,3-Dihydroxy-3-methylbutanoate + NADP+ <=> 3-Hydroxy-3-methyl-2-oxobutanoic acid + NADPH + H+ (R04440, EC 1.1.1.86). Catalysed by ketol-acid reductoisomerase: BKM01_09250.
- Alternative to steps 2-3: (S)-2-Acetolactate => (R)-2,3-Dihydroxy-3-methylbutanoate. (R)-2,3-Dihydroxy-3-methylbutanoate + NADP+ <=> (S)-2-Acetolactate + NADPH + H+ (R04439, EC 1.1.1.86). Catalysed by ketol-acid reductoisomerase: BKM01_09250.
(4) (R)-2,3-Dihydroxy-3-methylbutanoate <=> 3-Methyl-2-oxobutanoic acid. (R)-2,3-Dihydroxy-3-methylbutanoate <=> 3-Methyl-2-oxobutanoic acid + H2O (R04441, EC 4.2.1.9). Catalysed by dihydroxy-acid dehydratase: BKM01_06975.
(5) 3-Methyl-2-oxobutanoic acid <=> L-Valine. L-Valine + 2-Oxoglutarate <=> 3-Methyl-2-oxobutanoic acid + L-Glutamate (R01214, EC 2.6.1.42). Catalysed by branched-chain amino acid aminotransferase: BKM01_00560.
(6) New starting compound: 2-Oxobutanoate <=> (S)-2-Aceto-2-hydroxybutanoate. Pyruvate + 2-Oxobutanoate <=> (S)-2-Aceto-2-hydroxybutanoate + CO2 (R08648, EC 2.2.1.6). Catalysed by acetolactate synthase I/II/III large subunit: BKM01_08720, BKM01_09240; acetolactate synthase I/III small subunit: BKM01_09245.
(7) (S)-2-Aceto-2-hydroxybutanoate <=> (R)-3-Hydroxy-3-methyl-2-oxopentanoate (R05069, EC 1.1.1.86). Catalysed by ketol-acid reductoisomerase: BKM01_09250.
(8) (R)-3-Hydroxy-3-methyl-2-oxopentanoate <=> (R)-2,3-Dihydroxy-3-methylpentanoate. (R)-2,3-Dihydroxy-3-methylpentanoate + NADP+ <=> (R)-3-Hydroxy-3-methyl-2-oxopentanoate + NADPH + H+ (R05068, EC 1.1.1.86). Catalysed by ketol-acid reductoisomerase: BKM01_09250.
(9) (R)-2,3-Dihydroxy-3-methylpentanoate <=> (S)-3-Methyl-2-oxopentanoic acid. (R)-2,3-Dihydroxy-3-methylpentanoate <=> (S)-3-Methyl-2-oxopentanoic acid + H2O (R05070, EC 4.2.1.9). Catalysed by dihydroxy-acid dehydratase: BKM01_06975.
(10) (S)-3-Methyl-2-oxopentanoic acid <=> L-Isoleucine. L-Isoleucine + 2-Oxoglutarate <=> (S)-3-Methyl-2-oxopentanoic acid + L-Glutamate (R02199, EC 2.6.1.42). Catalysed by branched-chain amino acid aminotransferase: BKM01_00560.

C5 isoprenoid biosynthesis, mevalonate pathway, archaea (module M00849, complete in this genome):
(1) Acetyl-CoA <=> Acetoacetyl-CoA. 2 Acetyl-CoA <=> CoA + Acetoacetyl-CoA (R00238, EC 2.3.1.9). Catalysed by acetyl-CoA C-acetyltransferase: BKM01_05645.
(2) Acetoacetyl-CoA + Acetyl-CoA <=> (S)-3-Hydroxy-3-methylglutaryl-CoA. (S)-3-Hydroxy-3-methylglutaryl-CoA + CoA <=> Acetyl-CoA + H2O + Acetoacetyl-CoA (R01978, EC 2.3.3.10). Catalysed by hydroxymethylglutaryl-CoA synthase: BKM01_05640.
(3) (S)-3-Hydroxy-3-methylglutaryl-CoA <=> (R)-Mevalonate. (R)-Mevalonate + CoA + 2 NADP+ <=> (S)-3-Hydroxy-3-methylglutaryl-CoA + 2 NADPH + 2 H+ (R02082, EC 1.1.1.34). Catalysed by hydroxymethylglutaryl-CoA reductase (NADPH): BKM01_07835.
(4) (R)-Mevalonate <=> (R)-5-Phosphomevalonate. ATP + (R)-Mevalonate <=> ADP + (R)-5-Phosphomevalonate (R02245, EC 2.7.1.36). Catalysed by mevalonate kinase: BKM01_02185.
(5) (R)-5-Phosphomevalonate <=> trans-Anhydromevalonate 5-phosphate. (R)-5-Phosphomevalonate <=> trans-Anhydromevalonate 5-phosphate + H2O (R12894, EC 4.2.1.182). Catalysed by phosphomecalonate degydratase small subunit: BKM01_00950; phosphomecalonate degydratase large subunit: BKM01_00945.
(6) trans-Anhydromevalonate 5-phosphate <=> Isopentenyl phosphate. trans-Anhydromevalonate 5-phosphate <=> Isopentenyl phosphate + CO2 (R12895, EC 4.1.1.126). Catalysed by flavin prenyltransferase: BKM01_01175; anhydromevalonate phosphate decarboxylase: BKM01_00940.
(7) From the product of step 3: (R)-Mevalonate <=> (R)-Mevalonate 3-phosphate. Reaction R10779. No gene is listed for this step.
(8) (R)-Mevalonate 3-phosphate <=> (R)-Mevalonate 3,5-bisphosphate. Reaction R10780. No gene is listed for this step.
(9) (R)-Mevalonate 3,5-bisphosphate <=> Isopentenyl phosphate. Reaction R10781. No gene is listed for this step.
(10) Isopentenyl phosphate <=> Isopentenyl diphosphate. ATP + Isopentenyl phosphate <=> ADP + Isopentenyl diphosphate (R10093, EC 2.7.4.26). Catalysed by isopentenyl phosphate kinase: BKM01_02180.
(11) Isopentenyl diphosphate <=> Dimethylallyl diphosphate (R01123, EC 5.3.3.2). Catalysed by isopentenyl-diphosphate Delta-isomerase: BKM01_02175.

Tryptophan biosynthesis, chorismate => tryptophan (module M00023, complete in this genome):
(1) Chorismate <=> Anthranilate. Chorismate + Ammonia <=> Anthranilate + Pyruvate + H2O (R00985, EC 4.1.3.27). Catalysed by anthranilate synthase component I: BKM01_02405; anthranilate synthase component II: BKM01_02400. Alternatively: Chorismate + L-Glutamine <=> Anthranilate + Pyruvate + L-Glutamate (R00986, EC 4.1.3.27). Catalysed by anthranilate synthase component I: BKM01_02405; anthranilate synthase component II: BKM01_02400.
(2) Anthranilate <=> N-(5-Phospho-D-ribosyl)anthranilate. N-(5-Phospho-D-ribosyl)anthranilate + Diphosphate <=> Anthranilate + 5-Phospho-alpha-D-ribose 1-diphosphate (R01073, EC 2.4.2.18). Catalysed by anthranilate phosphoribosyltransferase: BKM01_02415.
(3) N-(5-Phospho-D-ribosyl)anthranilate <=> 1-(2-Carboxyphenylamino)-1-deoxy-D-ribulose 5-phosphate (R03509, EC 5.3.1.24). Catalysed by phosphoribosylanthranilate isomerase: BKM01_02410.
(4) 1-(2-Carboxyphenylamino)-1-deoxy-D-ribulose 5-phosphate <=> Indoleglycerol phosphate. 1-(2-Carboxyphenylamino)-1-deoxy-D-ribulose 5-phosphate <=> Indoleglycerol phosphate + CO2 + H2O (R03508, EC 4.1.1.48). Catalysed by indole-3-glycerol phosphate synthase: BKM01_03770.
(5) Indoleglycerol phosphate <=> L-Tryptophan. L-Serine + Indoleglycerol phosphate <=> L-Tryptophan + D-Glyceraldehyde 3-phosphate + H2O (R02722, EC 4.2.1.20). Catalysed by tryptophan synthase alpha chain: BKM01_03760; tryptophan synthase beta chain: BKM01_03765; tryptophan synthase beta chain: BKM01_07825.

Leucine biosynthesis, 2-oxoisovalerate => 2-oxoisocaproate (module M00432, complete in this genome):
(1) 3-Methyl-2-oxobutanoic acid + Acetyl-CoA <=> alpha-Isopropylmalate. alpha-Isopropylmalate + CoA <=> Acetyl-CoA + 3-Methyl-2-oxobutanoic acid + H2O (R01213, EC 2.3.3.13). Catalysed by 2-isopropylmalate synthase: BKM01_09970.
(2) alpha-Isopropylmalate <=> (2R,3S)-3-Isopropylmalate. alpha-Isopropylmalate <=> 2-Isopropylmaleate + H2O (R03968, EC 4.2.1.33). Catalysed by 3-isopropylmalate/(R)-2-methylmalate dehydratase large subunit: BKM01_00375; 3-isopropylmalate/(R)-2-methylmalate dehydratase small subunit: BKM01_10025. Then: (2R,3S)-3-Isopropylmalate <=> 2-Isopropylmaleate + H2O (R04001, EC 4.2.1.33). Catalysed by 3-isopropylmalate/(R)-2-methylmalate dehydratase large subunit: BKM01_00375; 3-isopropylmalate/(R)-2-methylmalate dehydratase small subunit: BKM01_10025.
(3) (2R,3S)-3-Isopropylmalate => 4-Methyl-2-oxopentanoate. (2R,3S)-3-Isopropylmalate + NAD+ <=> (2S)-2-Isopropyl-3-oxosuccinate + NADH + H+ (R04426, EC 1.1.1.85). Catalysed by 3-isopropylmalate dehydrogenase: BKM01_10030. Then: 4-Methyl-2-oxopentanoate + CO2 <=> (2S)-2-Isopropyl-3-oxosuccinate (R01652). Non-enzymatic.

C10-C20 isoprenoid biosynthesis, bacteria (module M00364, complete in this genome):
(1) Dimethylallyl diphosphate + Isopentenyl diphosphate <=> Geranyl diphosphate. Dimethylallyl diphosphate + Isopentenyl diphosphate <=> Diphosphate + Geranyl diphosphate (R01658, EC 2.5.1.1). Catalysed by geranylgeranyl diphosphate synthase, type I: BKM01_02165.
(2) Geranyl diphosphate + Isopentenyl diphosphate <=> trans,trans-Farnesyl diphosphate. Geranyl diphosphate + Isopentenyl diphosphate <=> Diphosphate + trans,trans-Farnesyl diphosphate (R02003, EC 2.5.1.10). Catalysed by geranylgeranyl diphosphate synthase, type I: BKM01_02165.
(3) trans,trans-Farnesyl diphosphate + Isopentenyl diphosphate <=> Geranylgeranyl diphosphate. trans,trans-Farnesyl diphosphate + Isopentenyl diphosphate <=> Diphosphate + Geranylgeranyl diphosphate (R02061, EC 2.5.1.29). Catalysed by geranylgeranyl diphosphate synthase, type I: BKM01_02165.

Heme biosynthesis, archaea, siroheme => heme (module M00847, complete in this genome):
(1) Siroheme <=> 12,18-Didecarboxysiroheme. Siroheme <=> 12,18-Didecarboxysiroheme + 2 CO2 (R12000, EC 4.1.1.111). Catalysed by siroheme decarboxylase: BKM01_02660, BKM01_02665.
(2) 12,18-Didecarboxysiroheme <=> Fe-coproporphyrin III (R12001). Catalysed by Fe-coproporphyrin III synthase: BKM01_07785.
(3) Fe-coproporphyrin III <=> Heme. Fe-coproporphyrin III + 2 S-Adenosyl-L-methionine <=> Heme + 2 CO2 + 2 5'-Deoxyadenosine + 2 L-Methionine (R12002, EC 1.3.98.6). Catalysed by AdoMet-dependent heme synthase: BKM01_02670.

Histidine biosynthesis, PRPP => histidine (module M00026, partly present):
(1) 5-Phospho-alpha-D-ribose 1-diphosphate <=> 1-(5-Phospho-D-ribosyl)-ATP. 1-(5-Phospho-D-ribosyl)-ATP + Diphosphate <=> ATP + 5-Phospho-alpha-D-ribose 1-diphosphate (R01071, EC 2.4.2.17). Catalysed by ATP phosphoribosyltransferase: BKM01_01615.
(2) 1-(5-Phospho-D-ribosyl)-ATP <=> Phosphoribosyl-AMP. 1-(5-Phospho-D-ribosyl)-ATP + H2O <=> Phosphoribosyl-AMP + Diphosphate (R04035, EC 3.6.1.31). Catalysed by phosphoribosyl-ATP pyrophosphohydrolase: BKM01_00385.
(3) Phosphoribosyl-AMP <=> 5-(5-Phospho-D-ribosylaminoformimino)-1-(5-phosphoribosyl)-imidazole-4-carboxamide. Phosphoribosyl-AMP + H2O <=> 5-(5-Phospho-D-ribosylaminoformimino)-1-(5-phosphoribosyl)-imidazole-4-carboxamide (R04037, EC 3.5.4.19). Catalysed by phosphoribosyl-AMP cyclohydrolase: BKM01_00035.
(4) 5-(5-Phospho-D-ribosylaminoformimino)-1-(5-phosphoribosyl)-imidazole-4-carboxamide <=> N-(5'-Phospho-D-1'-ribulosylformimino)-5-amino-1-(5''-phospho-D-ribosyl)-4-imidazolecarboxamide (R04640, EC 5.3.1.16). Catalysed by phosphoribosylformimino-5-aminoimidazole carboxamide ribotide isomerase: BKM01_01610, BKM01_10135.
(5) N-(5'-Phospho-D-1'-ribulosylformimino)-5-amino-1-(5''-phospho-D-ribosyl)-4-imidazolecarboxamide <=> D-erythro-1-(Imidazol-4-yl)glycerol 3-phosphate. N-(5'-Phospho-D-1'-ribulosylformimino)-5-amino-1-(5''-phospho-D-ribosyl)-4-imidazolecarboxamide + L-Glutamine <=> D-erythro-1-(Imidazol-4-yl)glycerol 3-phosphate + 1-(5'-Phosphoribosyl)-5-amino-4-imidazolecarboxamide + L-Glutamate (R04558, EC 4.3.2.10). Catalysed by imidazole glycerol-phosphate synthase subunit HisF: BKM01_00240; imidazole glycerol-phosphate synthase subunit HisH: BKM01_00050.
(6) D-erythro-1-(Imidazol-4-yl)glycerol 3-phosphate <=> 3-(Imidazol-4-yl)-2-oxopropyl phosphate. D-erythro-1-(Imidazol-4-yl)glycerol 3-phosphate <=> 3-(Imidazol-4-yl)-2-oxopropyl phosphate + H2O (R03457, EC 4.2.1.19). Catalysed by imidazoleglycerol-phosphate dehydratase: BKM01_01605.
(7) 3-(Imidazol-4-yl)-2-oxopropyl phosphate <=> L-Histidinol phosphate. L-Histidinol phosphate + 2-Oxoglutarate <=> 3-(Imidazol-4-yl)-2-oxopropyl phosphate + L-Glutamate (R03243, EC 2.6.1.9). Catalysed by histidinol-phosphate aminotransferase: BKM01_07210.
(8) L-Histidinol phosphate <=> L-Histidinol. Reaction R03013. No gene is listed for this step.
(9) L-Histidinol <=> L-Histidinal. L-Histidinol + NAD+ <=> L-Histidinal + NADH + H+ (R03012, EC 1.1.1.23). Catalysed by histidinol dehydrogenase: BKM01_07805.
(10) L-Histidinal <=> L-Histidine. L-Histidinal + H2O + NAD+ <=> L-Histidine + NADH + H+ (R01163, EC 1.1.1.23). Catalysed by histidinol dehydrogenase: BKM01_07805.

Lysine biosynthesis, DAP aminotransferase pathway, aspartate => lysine (module M00527, partly present):
(1) L-Aspartate <=> 4-Phospho-L-aspartate. ATP + L-Aspartate <=> ADP + 4-Phospho-L-aspartate (R00480, EC 2.7.2.4). Catalysed by aspartate kinase: BKM01_05945.
(2) 4-Phospho-L-aspartate <=> L-Aspartate 4-semialdehyde. L-Aspartate 4-semialdehyde + Orthophosphate + NADP+ <=> 4-Phospho-L-aspartate + NADPH + H+ (R02291, EC 1.2.1.11). Catalysed by aspartate-semialdehyde dehydrogenase: BKM01_03915.
(3) L-Aspartate 4-semialdehyde <=> (2S,4S)-4-Hydroxy-2,3,4,5-tetrahydrodipicolinate. L-Aspartate 4-semialdehyde + Pyruvate <=> (2S,4S)-4-Hydroxy-2,3,4,5-tetrahydrodipicolinate + H2O (R10147, EC 4.3.3.7). Catalysed by 4-hydroxy-tetrahydrodipicolinate synthase: BKM01_03700.
(4) (2S,4S)-4-Hydroxy-2,3,4,5-tetrahydrodipicolinate <=> 2,3,4,5-Tetrahydrodipicolinate. 2,3,4,5-Tetrahydrodipicolinate + NAD+ + H2O <=> (2S,4S)-4-Hydroxy-2,3,4,5-tetrahydrodipicolinate + NADH + H+ (R04198, EC 1.17.1.8). Catalysed by 4-hydroxy-tetrahydrodipicolinate reductase: BKM01_03695. Alternatively: 2,3,4,5-Tetrahydrodipicolinate + NADP+ + H2O <=> (2S,4S)-4-Hydroxy-2,3,4,5-tetrahydrodipicolinate + NADPH + H+ (R04199, EC 1.17.1.8). Catalysed by 4-hydroxy-tetrahydrodipicolinate reductase: BKM01_03695.
(5) 2,3,4,5-Tetrahydrodipicolinate <=> LL-2,6-Diaminoheptanedioate. LL-2,6-Diaminoheptanedioate + 2-Oxoglutarate <=> 2,3,4,5-Tetrahydrodipicolinate + L-Glutamate + H2O (R07613, EC 2.6.1.83). Catalysed by LL-diaminopimelate aminotransferase: BKM01_02985.
(6) LL-2,6-Diaminoheptanedioate <=> meso-2,6-Diaminoheptanedioate. Reaction R02735. No gene is listed for this step.
(7) meso-2,6-Diaminoheptanedioate <=> L-Lysine. meso-2,6-Diaminoheptanedioate <=> L-Lysine + CO2 (R00451, EC 4.1.1.20). Catalysed by diaminopimelate decarboxylase: BKM01_08980.

Heme biosynthesis, plants and bacteria, glutamate => heme (module M00121, partly present):
(1) L-Glutamate <=> L-Glutamyl-tRNA(Glu). tRNA(Glu) + L-Glutamate + ATP <=> L-Glutamyl-tRNA(Glu) + Diphosphate + AMP (R05578, EC 6.1.1.17). Catalysed by glutamyl-tRNA synthetase: BKM01_02605.
(2) L-Glutamyl-tRNA(Glu) <=> (S)-4-Amino-5-oxopentanoate. L-Glutamyl-tRNA(Glu) + NADPH + H+ <=> (S)-4-Amino-5-oxopentanoate + tRNA(Glu) + NADP+ (R04109, EC 1.2.1.70). Catalysed by glutamyl-tRNA reductase: BKM01_02650.
(3) (S)-4-Amino-5-oxopentanoate <=> 5-Aminolevulinate. 5-Aminolevulinate <=> (S)-4-Amino-5-oxopentanoate (R02272, EC 5.4.3.8). Catalysed by glutamate-1-semialdehyde 2,1-aminomutase: BKM01_02640.
(4) 5-Aminolevulinate <=> Porphobilinogen. 2 5-Aminolevulinate <=> Porphobilinogen + 2 H2O (R00036, EC 4.2.1.24). Catalysed by porphobilinogen synthase: BKM01_02645.
(5) Porphobilinogen <=> Hydroxymethylbilane. 4 Porphobilinogen + H2O <=> Hydroxymethylbilane + 4 Ammonia (R00084, EC 2.5.1.61). Catalysed by hydroxymethylbilane synthase: BKM01_02635.
(6) Hydroxymethylbilane <=> Uroporphyrinogen III. Hydroxymethylbilane <=> Uroporphyrinogen III + H2O (R03165, EC 4.2.1.75). Catalysed by uroporphyrinogen-III synthase: BKM01_07790.
(7) Uroporphyrinogen III <=> Coproporphyrinogen III. Uroporphyrinogen III <=> Coproporphyrinogen III + 4 CO2 (R03197, EC 4.1.1.37). Catalysed by uroporphyrinogen decarboxylase: BKM01_08370.
(8) Coproporphyrinogen III <=> Protoporphyrinogen IX. Reaction R03220 or R06895. No gene is listed for this step.
(9) Protoporphyrinogen IX => Protoporphyrin. Reaction R03222 or R09489 or R12605. No gene is listed for this step.
(10) Protoporphyrin <=> Heme. Reaction R00310. No gene is listed for this step.

Siroheme biosynthesis, glutamyl-tRNA => siroheme (module M00846, partly present):
(1) L-Glutamyl-tRNA(Glu) <=> (S)-4-Amino-5-oxopentanoate. Reaction R04109 (BKM01_02650), as in step 2 of module M00121.
(2) (S)-4-Amino-5-oxopentanoate <=> 5-Aminolevulinate. Reaction R02272 (BKM01_02640), as in step 3 of module M00121.
(3) 5-Aminolevulinate <=> Porphobilinogen. Reaction R00036 (BKM01_02645), as in step 4 of module M00121.
(4) Porphobilinogen <=> Hydroxymethylbilane. Reaction R00084 (BKM01_02635), as in step 5 of module M00121.
(5) Hydroxymethylbilane <=> Uroporphyrinogen III. Reaction R03165 (BKM01_07790), as in step 6 of module M00121.
(6) Uroporphyrinogen III <=> Precorrin 2. 2 S-Adenosyl-L-methionine + Uroporphyrinogen III <=> 2 S-Adenosyl-L-homocysteine + Precorrin 2 (R03194, EC 2.1.1.107). Catalysed by uroporphyrin-III C-methyltransferase: BKM01_07795.
(7) Precorrin 2 <=> Sirohydrochlorin. Precorrin 2 + NAD+ <=> Sirohydrochlorin + NADH + H+ (R03947, EC 1.3.1.76). Catalysed by precorrin-2 dehydrogenase: BKM01_02655.
(8) Sirohydrochlorin <=> Siroheme. Reaction R02864. No gene is listed for this step.

Shikimate pathway, phosphoenolpyruvate + erythrose-4P => chorismate (module M00022, partly present):
(1) Phosphoenolpyruvate + D-Erythrose 4-phosphate <=> 2-Dehydro-3-deoxy-D-arabino-heptonate 7-phosphate. Reaction R01826. No gene is listed for this step.
(2) 2-Dehydro-3-deoxy-D-arabino-heptonate 7-phosphate <=> 3-Dehydroquinate. Reaction R03083. No gene is listed for this step.
(3) 3-Dehydroquinate <=> 3-Dehydroshikimate. 3-Dehydroquinate <=> 3-Dehydroshikimate + H2O (R03084, EC 4.2.1.10). Catalysed by 3-dehydroquinate dehydratase I: BKM01_06035.
(4) 3-Dehydroshikimate <=> Shikimate. Shikimate + NADP+ <=> 3-Dehydroshikimate + NADPH + H+ (R02413, EC 1.1.1.25). Catalysed by shikimate dehydrogenase: BKM01_06030.
(5) Shikimate <=> Shikimate 3-phosphate. ATP + Shikimate <=> ADP + Shikimate 3-phosphate (R02412, EC 2.7.1.71). Catalysed by shikimate kinase: BKM01_04700, BKM01_04925.
(6) Shikimate 3-phosphate <=> 5-O-(1-Carboxyvinyl)-3-phosphoshikimate. Phosphoenolpyruvate + Shikimate 3-phosphate <=> Orthophosphate + 5-O-(1-Carboxyvinyl)-3-phosphoshikimate (R03460, EC 2.5.1.19). Catalysed by 3-phosphoshikimate 1-carboxyvinyltransferase: BKM01_07885.
(7) 5-O-(1-Carboxyvinyl)-3-phosphoshikimate <=> Chorismate. 5-O-(1-Carboxyvinyl)-3-phosphoshikimate <=> Chorismate + Orthophosphate (R01714, EC 4.2.3.5). Catalysed by chorismate synthase: BKM01_02990.

Threonine biosynthesis, aspartate => homoserine => threonine (module M00018, partly present):
(1) L-Aspartate <=> 4-Phospho-L-aspartate. Reaction R00480 (BKM01_05945), as in step 1 of module M00527.
(2) 4-Phospho-L-aspartate <=> L-Aspartate 4-semialdehyde. Reaction R02291 (BKM01_03915), as in step 2 of module M00527.
(3) L-Aspartate 4-semialdehyde <=> L-Homoserine. L-Homoserine + NAD+ <=> L-Aspartate 4-semialdehyde + NADH + H+ (R01773, EC 1.1.1.3). Catalysed by homoserine dehydrogenase: BKM01_07845. Alternatively: L-Homoserine + NADP+ <=> L-Aspartate 4-semialdehyde + NADPH + H+ (R01775, EC 1.1.1.3). Catalysed by homoserine dehydrogenase: BKM01_07845.
(4) L-Homoserine <=> O-Phospho-L-homoserine. Reaction R01771. No gene is listed for this step.
(5) O-Phospho-L-homoserine <=> L-Threonine. O-Phospho-L-homoserine + H2O <=> L-Threonine + Orthophosphate (R01466, EC 4.2.3.1). Catalysed by threonine synthase: BKM01_01500.

Ornithine-ammonia cycle (module M00978, partly present):
(1) Ammonia <=> L-Glutamine. ATP + L-Glutamate + Ammonia <=> ADP + Orthophosphate + L-Glutamine (R00253, EC 6.3.1.2). Catalysed by glutamine synthetase: BKM01_00860, BKM01_05920.
(2) L-Glutamine <=> Carbamoyl phosphate. 2 ATP + L-Glutamine + HCO3- + H2O <=> 2 ADP + Orthophosphate + L-Glutamate + Carbamoyl phosphate (R00575, EC 6.3.5.5). Catalysed by carbamoyl-phosphate synthase large subunit: BKM01_08600; carbamoyl-phosphate synthase small subunit: BKM01_08605.
(3) Carbamoyl phosphate <=> L-Citrulline. Carbamoyl phosphate + L-Ornithine <=> Orthophosphate + L-Citrulline (R01398, EC 2.1.3.3). Catalysed by ornithine carbamoyltransferase: BKM01_08040.
(4) L-Citrulline <=> N-(L-Arginino)succinate. ATP + L-Citrulline + L-Aspartate <=> AMP + Diphosphate + N-(L-Arginino)succinate (R01954, EC 6.3.4.5). Catalysed by argininosuccinate synthase: BKM01_08595.
(5) N-(L-Arginino)succinate <=> L-Arginine. N-(L-Arginino)succinate <=> Fumarate + L-Arginine (R01086, EC 4.3.2.1). Catalysed by argininosuccinate lyase: BKM01_02945.
(6) L-Arginine <=> CO2 + Ammonia. Reaction R13308. No gene is listed for this step.

Glyoxylate cycle (module M00012, partly present):
(1) Acetyl-CoA + Oxaloacetate <=> Citrate. Citrate + CoA <=> Acetyl-CoA + H2O + Oxaloacetate (R00351, EC 2.3.3.1, 2.3.3.3). Catalysed by citrate synthase: BKM01_07380; citrate (Re)-synthase: BKM01_07900.
(2) Citrate <=> cis-Aconitate. Citrate <=> cis-Aconitate + H2O (R01325, EC 4.2.1.3). Catalysed by aconitate hydratase: BKM01_07375.
(3) cis-Aconitate <=> Isocitrate. Isocitrate <=> cis-Aconitate + H2O (R01900, EC 4.2.1.3). Catalysed by aconitate hydratase: BKM01_07375.
(4) Isocitrate <=> Glyoxylate. Reaction R00479. No gene is listed for this step.
(5) Acetyl-CoA + Glyoxylate => (S)-Malate. Reaction R00472 or R00473 then R10612. No gene is listed for this step.
(6) (S)-Malate <=> Oxaloacetate. (S)-Malate + NAD+ <=> Oxaloacetate + NADH + H+ (R00342, EC 1.1.1.37). Catalysed by malate dehydrogenase: BKM01_04160.

Phenylalanine biosynthesis, chorismate => phenylpyruvate => phenylalanine (module M00024, partly present):
(1) Chorismate <=> Prephenate (R01715, EC 5.4.99.5). Catalysed by chorismate mutase: BKM01_04705.
(2) Prephenate <=> Phenylpyruvate. Prephenate <=> Phenylpyruvate + H2O + CO2 (R01373, EC 4.2.1.51). Catalysed by prephenate dehydratase: BKM01_05000.
(3) Phenylpyruvate <=> L-Phenylalanine. L-Phenylalanine + 2-Oxoglutarate <=> Phenylpyruvate + L-Glutamate (R00694, EC 2.6.1.1, 2.6.1.9). Catalysed by aspartate aminotransferase: BKM01_00400, BKM01_04085; histidinol-phosphate aminotransferase: BKM01_07210.

Further reactions:
- D-Ribulose 1,5-bisphosphate <=> 2-Phosphoglycolate + 3-Phospho-D-glycerate. D-Ribulose 1,5-bisphosphate + Oxygen <=> 3-Phospho-D-glycerate + 2-Phosphoglycolate (R03140, EC 4.1.1.39). Catalysed by ribulose-bisphosphate carboxylase large chain: BKM01_08765.
- 2-Phosphoglycolate <=> Glycolate. 2-Phosphoglycolate + H2O <=> Glycolate + Orthophosphate (R01334, EC 3.1.3.18). Catalysed by phosphoglycolate phosphatase: BKM01_06120.
- Glycolate + Oxygen <=> Glyoxylate + Hydrogen peroxide (R00475, EC 1.1.3.15). Catalysed by glycolate dehydrogenase FAD-linked subunit: BKM01_10000.
- Glycine <=> L-Serine. 5,10-Methylenetetrahydrofolate + Glycine + H2O <=> Tetrahydrofolate + L-Serine (R00945, EC 2.1.2.1). Catalysed by glycine hydroxymethyltransferase: BKM01_00110.
- D-Ribulose 5-phosphate <=> L-3,4-Dihydroxybutan-2-one 4-phosphate. D-Ribulose 5-phosphate <=> L-3,4-Dihydroxybutan-2-one 4-phosphate + Formate (R07281, EC 4.1.99.12). Catalysed by 3,4-dihydroxy 2-butanone 4-phosphate synthase: BKM01_10385.
- 5-Amino-6-(1-D-ribitylamino)uracil + L-3,4-Dihydroxybutan-2-one 4-phosphate <=> 6,7-Dimethyl-8-(D-ribityl)lumazine. 5-Amino-6-(1-D-ribitylamino)uracil + L-3,4-Dihydroxybutan-2-one 4-phosphate <=> 6,7-Dimethyl-8-(D-ribityl)lumazine + 2 H2O + Orthophosphate (R04457, EC 2.5.1.78). Catalysed by 6,7-dimethyl-8-ribityllumazine synthase: BKM01_04080.
- 6,7-Dimethyl-8-(D-ribityl)lumazine <=> Riboflavin. 2 6,7-Dimethyl-8-(D-ribityl)lumazine <=> Riboflavin + 5-Amino-6-(1-D-ribitylamino)uracil (R00066, EC 2.5.1.9). Catalysed by riboflavin synthase: BKM01_04075.
- FMN <=> FAD. ATP + FMN <=> Diphosphate + FAD (R00161, EC 2.7.7.2). Catalysed by FAD synthetase: BKM01_04090.
- 4-Hydroxy-3-polyprenylbenzoate <=> 2-Polyprenylphenol. 2-Polyprenylphenol + CO2 <=> 4-Hydroxy-3-polyprenylbenzoate (R04985, EC 4.1.1.98). Catalysed by flavin prenyltransferase: BKM01_01175.
- D-Fructose 6-phosphate <=> D-Mannose 6-phosphate. D-Mannose 6-phosphate <=> D-Fructose 6-phosphate (R00772, EC 5.3.1.8). Catalysed by mannose-1-phosphate guanylyltransferase / mannose-6-phosphate isomerase: BKM01_05445.
- D-Mannose 6-phosphate <=> D-Mannose 1-phosphate (R01818, EC 5.4.2.8). Catalysed by phosphomannomutase / phosphoglucomutase: BKM01_06410.
- D-Mannose 1-phosphate <=> GDP-mannose. GTP + D-Mannose 1-phosphate <=> Diphosphate + GDP-mannose (R00885, EC 2.7.7.13). Catalysed by mannose-1-phosphate guanylyltransferase: BKM01_06990; mannose-1-phosphate guanylyltransferase / mannose-6-phosphate isomerase: BKM01_05445.
- Indoleglycerol phosphate <=> Indole. Indoleglycerol phosphate <=> Indole + D-Glyceraldehyde 3-phosphate (R02340, EC 4.2.1.20). Catalysed by tryptophan synthase alpha chain: BKM01_03760; tryptophan synthase beta chain: BKM01_03765; tryptophan synthase beta chain: BKM01_07825.
- L-Methionine <=> S-Adenosyl-L-methionine. Orthophosphate + Diphosphate + S-Adenosyl-L-methionine <=> ATP + L-Methionine + H2O (R00177, EC 2.5.1.6). Catalysed by S-adenosylmethionine synthetase: BKM01_01620, BKM01_07600.
- L-Aspartate <=> beta-Alanine. L-Aspartate <=> beta-Alanine + CO2 (R00489, EC 4.1.1.11). Catalysed by tyrosine decarboxylase / aspartate 1-decarboxylase: BKM01_10435.
- D-Glucose 1-phosphate <=> dTDP-glucose. dTTP + D-Glucose 1-phosphate <=> Diphosphate + dTDP-glucose (R02328, EC 2.7.7.24). Catalysed by glucose-1-phosphate thymidylyltransferase: BKM01_05120; UDP-N-acetylglucosamine diphosphorylase / glucose-1-phosphate thymidylyltransferase / UDP-N-acetylgalactosamine diphosphorylase / glucosamine-1-phosphate N-acetyltransferase / galactosamine-1-phosphate N-acetyltransferase: BKM01_05135.
- L-Arogenate <=> L-Phenylalanine. L-Arogenate <=> L-Phenylalanine + H2O + CO2 (R00691, EC 4.2.1.51). Catalysed by prephenate dehydratase: BKM01_05000.
